TRUNC_100 (petemeng/metagenomics-best-practices): adenine and adenosine salvage I
Organism: an organism or community that the file does not name
15 reactions and 2 genes.

1. Adenosine:phosphate alpha-D-ribosyltransferase (rxn01138_c0), EC 2.4.2.1
   Phosphate + Adenosine ⇌ Adenine + Ribose 1-phosphate  (cytosol)
   Genes: TRUNC_100__k141_45374_24

2. AMP:diphosphate phospho-D-ribosyltransferase (rxn00139_c0), EC 2.4.2.7
   PRPP + Adenine → H+ + AMP + PPi  (cytosol)
   Genes: TRUNC_100__k141_56149_17

3. Deoxyadenosine:orthophosphate ribosyltransferase (rxn01859_c0), EC 2.4.2.1
   Phosphate + Deoxyadenosine ⇌ Adenine + deoxyribose-1-phosphate  (cytosol)
   Genes: TRUNC_100__k141_45374_24

4. Deoxyguanosine:orthophosphate ribosyltransferase (rxn01446_c0), EC 2.4.2.1
   Phosphate + Deoxyguanosine ⇌ Guanine + deoxyribose-1-phosphate  (cytosol)
   Genes: TRUNC_100__k141_45374_24

5. GMP:diphosphate 5-phospho-alpha-D-ribosyltransferase (rxn00915_c0), EC 2.4.2.7
   PRPP + Guanine → H+ + PPi + GMP  (cytosol)
   Genes: TRUNC_100__k141_56149_17

6. guanosine:phosphate alpha-D-ribosyltransferase (rxn01548_c0), EC 2.4.2.1
   Phosphate + Guanosine ⇌ Ribose 1-phosphate + Guanine  (cytosol)
   Genes: TRUNC_100__k141_45374_24

7. inosine:phosphate alpha-D-ribosyltransferase (rxn01358_c0), EC 2.4.2.1
   Phosphate + Inosine ⇌ Ribose 1-phosphate + HYXN  (cytosol)
   Genes: TRUNC_100__k141_45374_24

8. Deoxyinosine:orthophosphate ribosyltransferase (rxn01985_c0), EC 2.4.2.1
   Phosphate + Deoxyinosine ⇌ HYXN + deoxyribose-1-phosphate  (cytosol)
   Genes: TRUNC_100__k141_45374_24

9. deoxyuridine:orthophosphate 2-deoxy-D-ribosyltransferase (rxn01799_c0), EC 2.4.2.1
   Phosphate + Deoxyuridine ⇌ Uracil + deoxyribose-1-phosphate  (cytosol)
   Genes: TRUNC_100__k141_45374_24

10. purine-nucleoside:phosphate ribosyltransferase (rxn01684_c0), EC 2.4.2.1
   Phosphate + Nebularine ⇌ Ribose 1-phosphate + Purine  (cytosol)
   Genes: TRUNC_100__k141_45374_24

11. N-Ribosylnicotinamide:orthophosphate ribosyltransferase (rxn01646_c0), EC 2.4.2.1
   Phosphate + N-Ribosylnicotinamide → H+ + Ribose 1-phosphate + Nicotinamide  (cytosol)
   Genes: TRUNC_100__k141_45374_24

12. Nicotinate D-ribonucleoside:orthophosphate ribosyltransferase (rxn01647_c0), EC 2.4.2.1
   Phosphate + Nicotinate D-ribonucleoside → H+ + Ribose 1-phosphate + Niacin  (cytosol)
   Genes: TRUNC_100__k141_45374_24

13. Xanthosine:orthophosphate ribosyltransferase (rxn01649_c0), EC 2.4.2.1
   Phosphate + Xanthosine → Ribose 1-phosphate + XAN  (cytosol)
   Genes: TRUNC_100__k141_45374_24

14. 1-(5'-Phosphoribosyl)-5-amino-4-imidazolecarboxamide:pyrophosphate phosphoribosyltransferase (rxn03039_c0), EC 2.4.2.7
   PRPP + 5-Amino-4-imidazolecarboxyamide → H+ + PPi + AICAR  (cytosol)
   Genes: TRUNC_100__k141_56149_17

15. adenine phosphoribosyltransferase (rxn12778_c0), EC 2.4.2.7
   H+ + PPi + AICAR ⇌ PRPP + C04051  (cytosol)
   Genes: TRUNC_100__k141_56149_17